Glycine, serine and threonine metabolism in Lacticaseibacillus rhamnosus
Subsystem of Lactobacillus rhamnosus strain Lrh6 (Tjmoutinho/Lactobacillus), a genome-scale metabolic model of Lacticaseibacillus rhamnosus. It holds 20 reactions and 23 genes.
The model file names no subsystems; reactions are grouped by the subsystem or pathway that their identifiers have in BiGG, VMH, KEGG or MetaCyc, so a group may be only a fragment of its pathway.

1. ATP:L-aspartate 4-phosphotransferase (rxn00337_c), EC 2.7.2.4
   ATP + L-Aspartate ⇌ ADP + 4-Phospho-L-aspartate  (cytosol)
   Genes: 47715_._153_._peg_._1407 or 47715_._153_._peg_._377

2. L-Aspartate-4-semialdehyde:NADP+ oxidoreductase (phosphorylating) (rxn01643_c), EC 1.2.1.11
   NADPH + H+ + 4-Phospho-L-aspartate → NADP + Phosphate + L-Aspartate4-semialdehyde  (cytosol)
   Genes: 47715_._153_._peg_._375 or 47715_._153_._peg_._375

3. L-Homoserine:NAD+ oxidoreductase (rxn01301_c), EC 1.1.1.3
   NAD + L-Homoserine ⇌ NADH + H+ + L-Aspartate4-semialdehyde  (cytosol)
   Genes: 47715_._153_._peg_._1406 or 47715_._153_._peg_._1406

4. L-Homoserine:NADP+ oxidoreductase (rxn01302_c), EC 1.1.1.3
   NADP + L-Homoserine ⇌ NADPH + H+ + L-Aspartate4-semialdehyde  (cytosol)
   Genes: 47715_._153_._peg_._1406 or 47715_._153_._peg_._1406

5. ATP:(R)-glycerate 3-phosphotransferase (rxn01102_c), EC 2.7.1.31
   ATP + Glycerate ⇌ ADP + H+ + 3-Phosphoglycerate  (cytosol)
   Genes: 47715_._153_._peg_._2426

6. 3-Phospho-D-glycerate:NAD+ 2-oxidoreductase (rxn01101_c), EC 1.1.1.95
   NAD + 3-Phosphoglycerate ⇌ NADH + H+ + 3-Phosphonooxypyruvate  (cytosol)
   Genes: 47715_._153_._peg_._1162 or 47715_._153_._peg_._181

7. D-Glycerate:NADP+ 2-oxidoreductase (rxn01013_c), EC 1.1.1.79, 1.1.1.81
   NADP + Glycerate ⇌ NADPH + H+ + Hydroxypyruvate  (cytosol)
   Genes: 47715_._153_._peg_._1800 or 47715_._153_._peg_._1800

8. D-Glycerate:NAD+ 2-oxidoreductase (rxn01011_c), EC 1.1.1.26, 1.1.1.29, 1.1.1.81
   NAD + Glycerate ⇌ NADH + H+ + Hydroxypyruvate  (cytosol)
   Genes: 47715_._153_._peg_._1800 or 47715_._153_._peg_._1800 or 47715_._153_._peg_._1800

9. ATP:L-homoserine O-phosphotransferase (rxn01300_c), EC 2.7.1.39
   ATP + L-Homoserine ⇌ ADP + H+ + O-Phospho-L-homoserine  (cytosol)
   Genes: 47715_._153_._peg_._1404

10. O-phospho-L-homoserine phosphate-lyase (adding water;L-threonine-forming) (rxn01069_c), EC 4.2.3.1, 4.2.99.2
   H2O + O-Phospho-L-homoserine → Phosphate + L-Threonine  (cytosol)
   Genes: 47715_._153_._peg_._1405

11. L-Arginine:glycine amidinotransferase (rxn00404_c), EC 2.1.4.1
   Glycine + L-Arginine ⇌ Ornithine + Glycocyamine  (cytosol)
   Genes: 47715_._153_._peg_._345

12. rxn12191 (rxn12191_c), EC 1.1.1.-, 1.1.1.1
   NADP + Choline ⇌ NADPH + H+ + Betaine aldehyde  (cytosol)
   Genes: 47715_._153_._peg_._1481 or 47715_._153_._peg_._302

13. choline dehydrogenase (rxn10770_c), EC 1.1.1.1
   NAD + Choline ⇌ NADH + H+ + Betaine aldehyde  (cytosol)
   Genes: 47715_._153_._peg_._1481 or 47715_._153_._peg_._302

14. L-cystathionine cysteine-lyase (deaminating; 2-oxobutanoate-forming) (rxn00742_c), EC 4.4.1.1
   H2O + Cystathionine → NH3 + L-Cysteine + 2-Oxobutyrate  (cytosol)
   Genes: 47715_._153_._peg_._2738 or 47715_._153_._peg_._478

15. L-serine hydro-lyase (adding hydrogen sulfide, L-cysteine-forming) (rxn05909_c), EC 4.2.1.22
   L-Serine + H+ + H2S ⇌ H2O + L-Cysteine  (cytosol)
   Genes: 47715_._153_._peg_._2739

16. L-serine ammonia-lyase (rxn00165_c), EC 4.2.1.13, 4.3.1.17, 4.3.1.19
   L-Serine → NH3 + Pyruvate  (cytosol)
   Genes: 47715_._153_._peg_._2392 and 47715_._153_._peg_._2393

17. dihydrolipoylprotein:NAD+ oxidoreductase (rxn06493_c), EC 1.8.1.4
   NAD + Dihydrolipolprotein ⇌ NADH + H+ + Lipoylprotein  (cytosol)
   Genes: 47715_._153_._peg_._2631 or 47715_._153_._peg_._2631

18. 5,10-Methylenetetrahydrofolate:glycine hydroxymethyltransferase (rxn00692_c), EC 2.1.2.1
   H2O + Glycine + 5-10-Methylenetetrahydrofolate ⇌ L-Serine + Tetrahydrofolate  (cytosol)
   Genes: 47715_._153_._peg_._1762

19. L-serine hydro-lyase [adding 1-C-(indol-3-yl)glycerol 3-phosphate; L-tryptophan and glyceraldehyde-3-phosphate-forming] (rxn01964_c), EC 4.2.1.20
   L-Serine + Indoleglycerol phosphate → H2O + L-Tryptophan + Glyceraldehyde3-phosphate  (cytosol)
   Genes: 47715_._153_._peg_._403 and 47715_._153_._peg_._404

20. S-aminomethyldihydrolipoylprotein:(6S)-tetrahydrofolate aminomethyltransferase (ammonia-forming) (rxn06600_c), EC 2.1.2.10
   Tetrahydrofolate + S-Aminomethyldihydrolipoylprotein → NH3 + 5-10-Methylenetetrahydrofolate + Dihydrolipolprotein  (cytosol)
   Genes: 47715_._153_._peg_._2631 or 47715_._153_._peg_._2674